De Novo Triacylglycerol Biosynthesis TG(16:0/24:1(15Z)/16:1(9Z)) (SMP0017931, PW018806)

Organism: Homo sapiens
Category: Metabolite Pathway / Metabolic

Summary:
A triglyceride (TG, triacylglycerol, TAG, or triacylglyceride) is an ester derived from glycerol and three fatty acids. Triglycerides are the main constituents of body fat in humans and other animals, as well as vegetable fat. They are also present in the blood to enable the bidirectional transference of adipose fat and blood glucose from the liver, and are a major component of human skin oils. (Wikipedia) De novo biosynthesis of triglycerides is also known as the phosphatidic acid pathway, and it is mainly associated with the liver and adipose tissue. All membrane-localized enzymes are coloured dark green in the image. First, dihydroxyacetone phosphate (or glycerone phosphate) from glycolysis is used by the cytosolic enzyme glycerol-3-phosphate dehydrogenase [NAD(+)] to synthesize sn-glycerol 3-phosphate. Second, the mitochondrial outer membrane enzyme glycerol-3-phosphate acyltransferase esterifies an acyl-group to the sn-1 position of sn-glycerol 3-phosphate to form 1-acyl-sn-glycerol 3-phosphate (lysophosphatidic acid or LPA). The next three steps are localized to the endoplasmic reticulum membrane. The enzyme 1-acyl-sn-glycerol-3-phosphate acyltransferase converts LPA into phosphatidic acid (1,2-diacyl-sn-glycerol 3-phosphate) by esterifying an acyl-group to the sn-2 position of the glycerol backbone. Next, magnesium-dependent phosphatidate phosphatase catalyzes the conversion of phosphatidic acid into diacylglycerol. Last, the enzyme diacylglycerol O-acyltransferase synthesizes triacylglycerol from diacylglycerol and a fatty acyl-CoA.

Reactions:
1. NADH + Dihydroxyacetone phosphate + Hydrogen Ion => NAD + Glycerol 3-phosphate; enzyme: Glycerol-3-phosphate dehydrogenase [NAD(+)], cytoplasmic (GPD1)
2. Palmityl-CoA + Glycerol 3-phosphate => Coenzyme A + LPA(16:0/0:0); enzyme: Glycerol-3-phosphate acyltransferase 1, mitochondrial (GPAM)
3. Nervonoyl-CoA + LPA(16:0/0:0) => Coenzyme A + PA(16:0/24:1(15Z)); enzyme: 1-acyl-sn-glycerol-3-phosphate acyltransferase alpha (AGPAT1)
4. Water + PA(16:0/24:1(15Z)) => DG(16:0/24:1(15Z)/0:0) + Phosphate; enzyme: Phosphatidate phosphatase LPIN1 (LPIN1)
5. DG(16:0/24:1(15Z)/0:0) + Palmitoleyl-CoA => Coenzyme A + TG(16:0/24:1(15Z)/16:1(9Z)); enzyme: Diacylglycerol O-acyltransferase 1 (DGAT1)

Linked pathways:
Glycolysis via Dihydroxyacetone phosphate

Proteins:
Glycerol-3-phosphate acyltransferase 1, mitochondrial (GPAM, Q9HCL2); Glycerol-3-phosphate dehydrogenase [NAD(+)], cytoplasmic (GPD1, P21695); 1-acyl-sn-glycerol-3-phosphate acyltransferase alpha (AGPAT1, Q99943); Diacylglycerol O-acyltransferase 1 (DGAT1, O75907); Phosphatidate phosphatase LPIN1 (LPIN1, Q14693)

Metabolites:
Coenzyme A; DG(16:0/24:1(15Z)/0:0); Dihydroxyacetone phosphate; Glycerol 3-phosphate; Hydrogen Ion; LPA(16:0/0:0); NAD; NADH; Nervonoyl-CoA; PA(16:0/24:1(15Z)); Palmitoleyl-CoA; Palmityl-CoA; Phosphate; TG(16:0/24:1(15Z)/16:1(9Z)); Water

References:
PMID 18238778, PMID 21873652, PMID 16214399, PMID 8944226, PMID 24549054, PMID 7772607, PMID 14702039, PMID 17974005